Transport, Inner Membrane in an organism or community that the file does not name
Subsystem of NL_bin_6_pep (JianfengLiu1/Biohydrogen_GEMs_iMeta), a genome-scale metabolic model of an organism or community that the file does not name. It holds 57 reactions and 9 genes.
The model file names no subsystems; reactions are grouped by the subsystem or pathway that their identifiers have in BiGG, VMH, KEGG or MetaCyc, so a group may be only a fragment of its pathway.

- 1,2-Diacyl-sn-glycerol (ditetradecanoyl, n-C14:0) [periplasm] -> 1,2-Diacyl-sn-glycerol (ditetradecanoyl, n-C14:0) [cytosol]. 1,2 diacylglycerol transport via flipping (periplasm to cytoplasm, n-C14:0), no gene assigned.
- 2,5-diketo-D-gluconate [periplasm] + H+ [periplasm] -> 2,5-diketo-D-gluconate [cytosol] + H+ [cytosol]. 2 5 diketo D gluconate transport via proton symport  reversible  periplasm, no gene assigned.
- 2-Acyl-sn-glycero-3-phosphoethanolamine (n-C12:0) [periplasm] -> 2-Acyl-sn-glycero-3-phosphoethanolamine (n-C12:0) [cytosol]. 2-Acyl-sn-glycero-3-phosphoethanolamine (n-C12:0) transporter via facilitated diffusion (periplasm), no gene assigned.
- 2-Acyl-sn-glycero-3-phosphoethanolamine (n-C14:0) [periplasm] -> 2-Acyl-sn-glycero-3-phosphoethanolamine (n-C14:0) [cytosol]. 2-Acyl-sn-glycero-3-phosphoethanolamine (n-C14:0) transporter via facilitated diffusion (periplasm), no gene assigned.
- 2-Acyl-sn-glycero-3-phosphoethanolamine (n-C14:1) [periplasm] -> 2-Acyl-sn-glycero-3-phosphoethanolamine (n-C14:1) [cytosol]. 2-Acyl-sn-glycero-3-phosphoethanolamine (n-C14:1) transporter via facilitated diffusion (periplasm), no gene assigned.
- 2-Acyl-sn-glycero-3-phosphoethanolamine (n-C16:0) [periplasm] -> 2-Acyl-sn-glycero-3-phosphoethanolamine (n-C16:0) [cytosol]. 2-Acyl-sn-glycero-3-phosphoethanolamine (n-C16:0) transporter via facilitated diffusion (periplasm), no gene assigned.
- 2-Acyl-sn-glycero-3-phosphoethanolamine (n-C16:1) [periplasm] -> 2-Acyl-sn-glycero-3-phosphoethanolamine (n-C16:1) [cytosol]. 2-Acyl-sn-glycero-3-phosphoethanolamine (n-C16:1) transporter via facilitated diffusion (periplasm), no gene assigned.
- 2-Acyl-sn-glycero-3-phosphoethanolamine (n-C18:0) [periplasm] -> 2-Acyl-sn-glycero-3-phosphoethanolamine (n-C18:0) [cytosol]. 2-Acyl-sn-glycero-3-phosphoethanolamine (n-C18:0) transporter via facilitated diffusion (periplasm), no gene assigned.
- 2-Acyl-sn-glycero-3-phosphoethanolamine (n-C18:1) [periplasm] -> 2-Acyl-sn-glycero-3-phosphoethanolamine (n-C18:1) [cytosol]. 2-Acyl-sn-glycero-3-phosphoethanolamine (n-C18:1) transporter via facilitated diffusion (periplasm), no gene assigned.
- 2-Acyl-sn-glycero-3-phosphoglycerol (n-C12:0) [periplasm] -> 2-Acyl-sn-glycero-3-phosphoglycerol (n-C12:0) [cytosol]. 2-Acyl-sn-glycero-3-phosphoglycerol (n-C12:0) transporter via facilitated diffusion (periplasm), no gene assigned.
- 2-Acyl-sn-glycero-3-phosphoglycerol (n-C14:0) [periplasm] -> 2-Acyl-sn-glycero-3-phosphoglycerol (n-C14:0) [cytosol]. 2-Acyl-sn-glycero-3-phosphoglycerol (n-C14:0) transporter via facilitated diffusion (periplasm), no gene assigned.
- 2-Acyl-sn-glycero-3-phosphoglycerol (n-C14:1) [periplasm] -> 2-Acyl-sn-glycero-3-phosphoglycerol (n-C14:1) [cytosol]. 2-Acyl-sn-glycero-3-phosphoglycerol (n-C14:1) transporter via facilitated diffusion (periplasm), no gene assigned.
- 2-Acyl-sn-glycero-3-phosphoglycerol (n-C16:0) [periplasm] -> 2-Acyl-sn-glycero-3-phosphoglycerol (n-C16:0) [cytosol]. 2-Acyl-sn-glycero-3-phosphoglycerol (n-C16:0) transporter via facilitated diffusion (periplasm), no gene assigned.
- 2-Acyl-sn-glycero-3-phosphoglycerol (n-C16:1) [periplasm] -> 2-Acyl-sn-glycero-3-phosphoglycerol (n-C16:1) [cytosol]. 2-Acyl-sn-glycero-3-phosphoglycerol (n-C16:1) transporter via facilitated diffusion (periplasm), no gene assigned.
- 2-Acyl-sn-glycero-3-phosphoglycerol (n-C18:0) [periplasm] -> 2-Acyl-sn-glycero-3-phosphoglycerol (n-C18:0) [cytosol]. 2-Acyl-sn-glycero-3-phosphoglycerol (n-C18:0) transporter via facilitated diffusion (periplasm), no gene assigned.
- 2-Acyl-sn-glycero-3-phosphoglycerol (n-C18:1) [periplasm] -> 2-Acyl-sn-glycero-3-phosphoglycerol (n-C18:1) [cytosol]. 2-Acyl-sn-glycero-3-phosphoglycerol (n-C18:1) transporter via facilitated diffusion (periplasm), no gene assigned.
- Adenosine [periplasm] + H+ [periplasm] -> Adenosine [cytosol] + H+ [cytosol]. Adenosine transport in via proton symport (periplasm), no gene assigned.
- D-Alanyl-D-alanine [periplasm] + ATP [cytosol] + H2O [cytosol] -> ADP [cytosol] + D-Alanyl-D-alanine [cytosol] + H+ [cytosol] + Phosphate [cytosol]. D-alanyl-D-alanine (DalaDala) transport via ABC system (periplasm), no gene assigned.
- Cadmium [cytosol] + H+ [periplasm] + Potassium [periplasm] -> Cadmium [periplasm] + H+ [cytosol] + Potassium [cytosol]. Cadmium (Cd+2) transport out via proton antiport (periplasm), encoded by NL_bin_6_GM000507 or NL_bin_6_GM000824 or (NL_bin_6_GM000507 and NL_bin_6_GM000824).
- Chloramphenicol [periplasm] -> Chloramphenicol [cytosol]. Chloramphenicol transport via diffusion  periplasm to cytosol, no gene assigned.
- CO2 [periplasm] <-> CO2 [cytosol]. CO2 transporter via diffusion (periplasm), spontaneous (no gene).
- Co2+ [cytosol] + H+ [periplasm] + Potassium [periplasm] -> Co2+ [periplasm] + H+ [cytosol] + Potassium [cytosol]. Cobalt transport out via proton antiporter (periplasm), encoded by NL_bin_6_GM000507 or NL_bin_6_GM000824 or (NL_bin_6_GM000507 and NL_bin_6_GM000824).
- ATP [cytosol] + Copper [periplasm] + H2O [cytosol] -> ADP [cytosol] + Copper [cytosol] + H+ [cytosol] + Phosphate [cytosol]. Copper transport via ABC system (periplasm) (EC 3.6.3.4), encoded by NL_bin_6_GM000686 or NL_bin_6_GM001385.
- Carbon monoxide [periplasm] <-> Carbon monoxide [cytosol]. Co transport via diffusion (periplasm to cytosol), spontaneous (no gene).
- Ethanol [periplasm] <-> Ethanol [cytosol]. Ethanol reversible transport via diffusion (periplasm), spontaneous (no gene).
- Formaldehyde [periplasm] <-> Formaldehyde [cytosol]. Formaldehyde transport via diffusion (periplasm), spontaneous (no gene).
- Fe2+ [cytosol] + H+ [periplasm] + Potassium [periplasm] -> Fe2+ [periplasm] + H+ [cytosol] + Potassium [cytosol]. Iron(II) transport out via antiport (periplasm), encoded by NL_bin_6_GM000507 or NL_bin_6_GM000824 or (NL_bin_6_GM000507 and NL_bin_6_GM000824).
- Glycerol [cytosol] <-> Glycerol [periplasm]. Glycerol transport via channel (periplasm), spontaneous (no gene).
- H2O [periplasm] <-> H2O [cytosol]. H2O transport via diffusion (periplasm), spontaneous (no gene).
- Hydrogen [periplasm] <-> Hydrogen [cytosol]. Hydrogen transport diffusion (periplasm), spontaneous (no gene).
- Methanol [periplasm] <-> Methanol [cytosol]. Methanol reversible transport via diffusion (periplasm), spontaneous (no gene).
- H+ [periplasm] + Potassium [periplasm] + Nickel [cytosol] -> H+ [cytosol] + Potassium [cytosol] + Nickel [periplasm]. Nickel transport out via antiport (periplasm), encoded by NL_bin_6_GM000507 or NL_bin_6_GM000824 or (NL_bin_6_GM000507 and NL_bin_6_GM000824).
- ATP [cytosol] + H2O [cytosol] + 1,2-ditetradecanoyl-sn-glycerol 3-phosphate [cytosol] -> ADP [cytosol] + H+ [cytosol] + 1,2-ditetradecanoyl-sn-glycerol 3-phosphate [periplasm] + Phosphate [cytosol]. Phosphatidate transport via ABC system (n-C14:0, periplasm), encoded by NL_bin_6_GM000298 or NL_bin_6_GM000838.
- ATP [cytosol] + H2O [cytosol] + Phosphatidylethanolamine (didodecanoyl, n-C12:0) [cytosol] -> ADP [cytosol] + H+ [cytosol] + Phosphatidylethanolamine (didodecanoyl, n-C12:0) [periplasm] + Phosphate [cytosol]. Phosphatidylethanolamine transport via ABC system (n-C12:0, periplasm), encoded by NL_bin_6_GM000298 or NL_bin_6_GM000838.
- ATP [cytosol] + H2O [cytosol] + Phosphatidylethanolamine (ditetradecanoyl, n-C14:0) [cytosol] -> ADP [cytosol] + H+ [cytosol] + Phosphatidylethanolamine (ditetradecanoyl, n-C14:0) [periplasm] + Phosphate [cytosol]. Phosphatidylethanolamine transport via ABC system (n-C14:0, periplasm), encoded by NL_bin_6_GM000298 or NL_bin_6_GM000838.
- ATP [cytosol] + H2O [cytosol] + Phosphatidylethanolamine (ditetradec-7-enoyl, n-C14:1) [cytosol] -> ADP [cytosol] + H+ [cytosol] + Phosphatidylethanolamine (ditetradec-7-enoyl, n-C14:1) [periplasm] + Phosphate [cytosol]. Phosphatidylethanolamine transport via ABC system (n-C14:1, periplasm), encoded by NL_bin_6_GM000298 or NL_bin_6_GM000838.
- ATP [cytosol] + H2O [cytosol] + Phosphatidylethanolamine (dihexadecanoyl, n-C16:0) [cytosol] -> ADP [cytosol] + H+ [cytosol] + Phosphatidylethanolamine (dihexadecanoyl, n-C16:0) [periplasm] + Phosphate [cytosol]. Phosphatidylethanolamine transport via ABC system (n-C16:0, periplasm), encoded by NL_bin_6_GM000298 or NL_bin_6_GM000838.
- ATP [cytosol] + H2O [cytosol] + Phosphatidylethanolamine (dihexadec-9enoyl, n-C16:1) [cytosol] -> ADP [cytosol] + H+ [cytosol] + Phosphatidylethanolamine (dihexadec-9enoyl, n-C16:1) [periplasm] + Phosphate [cytosol]. Phosphatidylethanolamine transport via ABC system (n-C16:1, periplasm), encoded by NL_bin_6_GM000298 or NL_bin_6_GM000838.
- ATP [cytosol] + H2O [cytosol] + Phosphatidylethanolamine (dioctadecanoyl, n-C18:0) [cytosol] -> ADP [cytosol] + H+ [cytosol] + Phosphatidylethanolamine (dioctadecanoyl, n-C18:0) [periplasm] + Phosphate [cytosol]. Phosphatidylethanolamine transport via ABC system (n-C18:0, periplasm), encoded by NL_bin_6_GM000298 or NL_bin_6_GM000838.
- ATP [cytosol] + H2O [cytosol] + Phosphatidylethanolamine (dioctadec-11-enoyl, n-C18:1) [cytosol] -> ADP [cytosol] + H+ [cytosol] + Phosphatidylethanolamine (dioctadec-11-enoyl, n-C18:1) [periplasm] + Phosphate [cytosol]. Phosphatidylethanolamine transport via ABC system (n-C18:1, periplasm), encoded by NL_bin_6_GM000298 or NL_bin_6_GM000838.
- ATP [cytosol] + H2O [cytosol] + Phosphatidylglycerol (didodecanoyl, n-C12:0) [cytosol] -> ADP [cytosol] + H+ [cytosol] + Phosphatidylglycerol (didodecanoyl, n-C12:0) [periplasm] + Phosphate [cytosol]. Phosphatidylglycerol transport via ABC system (n-C12:0, periplasm), encoded by NL_bin_6_GM000298 or NL_bin_6_GM000838.
- ATP [cytosol] + H2O [cytosol] + Phosphatidylglycerol (ditetradecanoyl, n-C14:0) [cytosol] -> ADP [cytosol] + H+ [cytosol] + Phosphatidylglycerol (ditetradecanoyl, n-C14:0) [periplasm] + Phosphate [cytosol]. Phosphatidylglycerol transport via ABC system (n-C14:0, periplasm), encoded by NL_bin_6_GM000298 or NL_bin_6_GM000838.
- ATP [cytosol] + H2O [cytosol] + Phosphatidylglycerol (ditetradec-7-enoyl, n-C14:1) [cytosol] -> ADP [cytosol] + H+ [cytosol] + Phosphatidylglycerol (ditetradec-7-enoyl, n-C14:1) [periplasm] + Phosphate [cytosol]. Phosphatidylglycerol transport via ABC system (n-C14:1, periplasm), encoded by NL_bin_6_GM000298 or NL_bin_6_GM000838.
- ATP [cytosol] + H2O [cytosol] + Phosphatidylglycerol (dihexadecanoyl, n-C16:0) [cytosol] -> ADP [cytosol] + H+ [cytosol] + Phosphatidylglycerol (dihexadecanoyl, n-C16:0) [periplasm] + Phosphate [cytosol]. Phosphatidylglycerol transport via ABC system (n-C16:0, periplasm), encoded by NL_bin_6_GM000298 or NL_bin_6_GM000838.
- ATP [cytosol] + H2O [cytosol] + Phosphatidylglycerol (dihexadec-9-enoyl, n-C16:1) [cytosol] -> ADP [cytosol] + H+ [cytosol] + Phosphatidylglycerol (dihexadec-9-enoyl, n-C16:1) [periplasm] + Phosphate [cytosol]. Phosphatidylglycerol transport via ABC system (n-C16:1, periplasm), encoded by NL_bin_6_GM000298 or NL_bin_6_GM000838.
- ATP [cytosol] + H2O [cytosol] + Phosphatidylglycerol (dioctadecanoyl, n-C18:0) [cytosol] -> ADP [cytosol] + H+ [cytosol] + Phosphatidylglycerol (dioctadecanoyl, n-C18:0) [periplasm] + Phosphate [cytosol]. Phosphatidylglycerol transport via ABC system (n-C18:0, periplasm), encoded by NL_bin_6_GM000298 or NL_bin_6_GM000838.
- ATP [cytosol] + H2O [cytosol] + Phosphatidylglycerol (dioctadec-11-enoyl, n-C18:1) [cytosol] -> ADP [cytosol] + H+ [cytosol] + Phosphatidylglycerol (dioctadec-11-enoyl, n-C18:1) [periplasm] + Phosphate [cytosol]. Phosphatidylglycerol transport via ABC system (n-C18:1, periplasm), encoded by NL_bin_6_GM000298 or NL_bin_6_GM000838.
- ATP [cytosol] + H2O [cytosol] + Phosphatidylglycerophosphate (didodecanoyl, n-C12:0) [cytosol] -> ADP [cytosol] + H+ [cytosol] + Phosphatidylglycerophosphate (didodecanoyl, n-C12:0) [periplasm] + Phosphate [cytosol]. Phosphatidylglycerophosphate transport via ABC system (n-C12:0, periplasm), encoded by NL_bin_6_GM000298 or NL_bin_6_GM000838.
- ATP [cytosol] + H2O [cytosol] + Phosphatidylglycerophosphate (ditetradecanoyl, n-C14:0) [cytosol] -> ADP [cytosol] + H+ [cytosol] + Phosphatidylglycerophosphate (ditetradecanoyl, n-C14:0) [periplasm] + Phosphate [cytosol]. Phosphatidylglycerophosphate transport via ABC system (n-C14:0, periplasm), encoded by NL_bin_6_GM000298 or NL_bin_6_GM000838.
- ATP [cytosol] + H2O [cytosol] + Phosphatidylglycerophosphate (dihexadec-9-enoyl, n-C16:1) [cytosol] -> ADP [cytosol] + H+ [cytosol] + Phosphatidylglycerophosphate (dihexadec-9-enoyl, n-C16:1) [periplasm] + Phosphate [cytosol]. Phosphatidylglycerophosphate transport via ABC system (n-C16:1, periplasm), encoded by NL_bin_6_GM000298 or NL_bin_6_GM000838.
- H2O [cytosol] + Diphosphate [cytosol] -> H+ [periplasm] + 2 Phosphate [cytosol]. Inorganic diphosphatase (one proton translocation) (periplasm) (EC 3.6.1.1), encoded by NL_bin_6_GM001335.
- ATP [cytosol] + H2O [cytosol] + Putrescine [periplasm] -> ADP [cytosol] + H+ [cytosol] + Phosphate [cytosol] + Putrescine [cytosol]. Putrescine transport via ABC system (periplasm) (EC 3.6.3.31), encoded by NL_bin_6_GM000572.
- H+ [periplasm] + Potassium [periplasm] + Zinc [cytosol] -> H+ [cytosol] + Potassium [cytosol] + Zinc [periplasm]. Zinc transport out via antiport (periplasm), encoded by NL_bin_6_GM000507 or NL_bin_6_GM000824 or (NL_bin_6_GM000507 and NL_bin_6_GM000824).
- ATP [cytosol] + Reduced glutathione [cytosol] + H2O [cytosol] -> ADP [cytosol] + Reduced glutathione [periplasm] + H+ [cytosol] + Phosphate [cytosol]. Glutathione export via ABC system (cytoplasm to periplasm), encoded by NL_bin_6_GM001546.
- ATP [cytosol] + Reduced glutathione [periplasm] + H2O [cytosol] -> ADP [cytosol] + Reduced glutathione [cytosol] + H+ [cytosol] + Phosphate [cytosol]. Reduced glutathione via ABC system (periplasm), no gene assigned.
- ATP [cytosol] + H2O [cytosol] + Spermidine [periplasm] -> ADP [cytosol] + H+ [cytosol] + Phosphate [cytosol] + Spermidine [cytosol]. Spermidine transport via ABC system (periplasm) (EC 3.6.3.31), encoded by NL_bin_6_GM000572.
- H+ [periplasm] + Spermidine [cytosol] -> H+ [cytosol] + Spermidine [periplasm]. Spermidine transport out via proton antiport (periplasm), no gene assigned.

Genes: NL_bin_6_GM000507, NL_bin_6_GM000824, NL_bin_6_GM000686, NL_bin_6_GM001385, NL_bin_6_GM001546, NL_bin_6_GM000298, NL_bin_6_GM000838, NL_bin_6_GM001335, NL_bin_6_GM000572